One subsystem of output_orthofinder_from_IAI1 (PaulineGHG/aucomana), a genome-scale metabolic model of an organism or community that the file does not name: 4 reactions and 4 genes.

1. glucokinase
   D-glucopyranose + ATP → D-glucopyranose 6-phosphate + ADP + H+  (cytosol)
   Genes: LF82_0842

2. glucosephosphate isomerase
   D-glucopyranose 6-phosphate ⇌ β-D-fructofuranose 6-phosphate  (cytosol)
   Genes: LF82_1629

3. L-glutamine:D-fructose-6-phosphate aminotransferase
   β-D-fructofuranose 6-phosphate + L-glutamine ⇌ D-glucosamine 6-phosphate + L-glutamate  (cytosol)
   Genes: LF82_0844

4. fused N-acetyl glucosamine-1-phosphate uridyltransferase; glucosamine-1-phosphate acetyl transferase
   UTP + H+ + N-acetyl-α-D-glucosamine 1-phosphate → UDP-N-acetyl-α-D-glucosamine + diphosphate  (cytosol)
   Genes: LF82_0845

Subsystem: UDP-N-acetyl-D-glucosamine biosynthesis II